L_acidophilus_NCFM (cumbof/muODE): bile acids deconjugation
Organism: an organism or community that the file does not name
6 reactions and 2 genes.

1. Taurocholate amidohydrolase, EC 3.5.1.74
   H2O + Taurocholate => Taurine + Cholate  (extracellular space)
   Genes: NC_006814_3_852
   KEGG R02797; MetaNetX MNXR107729

2. Glycochenodeoxycholate amidohydrolase, EC 3.5.1.24
   H2O + Glycochenodeoxycholate => Glycine + Chenodiol  (extracellular space)
   Genes: NC_006814_3_1024 or NC_006814_3_852
   KEGG R03975; MetaNetX MNXR108562

3. chenodeoxycholoyltaurine amidohydrolase, EC 3.5.1.74
   H2O + Taurochenodeoxycholate => Taurine + Chenodiol  (extracellular space)
   Genes: NC_006814_3_852
   KEGG R03977; MetaNetX MNXR108563

4. Glycodeoxycholate amidohydrolase, EC 3.5.1.24
   H2O + Glycodeoxycholate <=> Glycine + Deoxycholate  (cytosol)
   Genes: NC_006814_3_1024 or NC_006814_3_852
   KEGG R04486; MetaNetX MNXR108918

5. Taurodeoxycholate amidohydrolase, EC 3.5.1.24
   H2O + Taurodeoxycholate <=> Taurine + Deoxycholate  (cytosol)
   Genes: NC_006814_3_852
   KEGG R04487; MetaNetX MNXR108919

6. Glycocholate amidohydrolase, EC 3.5.1.24
   H2O + Glycocholate => Cholate + Glycine  (extracellular space)
   Genes: NC_006814_3_1024 or NC_006814_3_852
   KEGG R05835; MetaNetX MNXR109872